Streptomycin biosynthesis in Streptococcus parasanguinis (strain ATCC 15912 / DSM 6778 / CIP 104372 / LMG 14537)
Subsystem of Path2Models BMID000000140679, a genome-scale metabolic model of Streptococcus parasanguinis (strain ATCC 15912 / DSM 6778 / CIP 104372 / LMG 14537). It holds 7 reactions and 12 genes.
The model assigns no subsystems; reactions are grouped by the KEGG pathway of their KEGG reaction, so a group may be only a fragment of its pathway. Arrows are two-way because the pipeline did not curate directions.

1. ATP:D-glucose 6-phosphotransferase (MNXR2720_i), EC 2.7.1.1, 2.7.1.2
   H(+) + beta-D-glucose 6-phosphate(2-) + ADP <-> ATP + D-glucopyranose  (intracellular)
   Genes: HMPREF0833_RS02945
   KEGG R00299

2. 1D-myo-Inositol 3-phosphate phosphohydrolase (MNXR3546_i), EC 3.1.3.25
   H2O + 1D-myo-inositol 3-phosphate(2-) <-> myo-inositol + phosphate  (intracellular)
   Genes: HMPREF0833_RS01370
   KEGG R01187

3. dTDP-6-deoxy-L-talose:NADP+ 4-oxidoreductase (MNXR19172_i), EC 1.1.1.133, 1.1.1.134
   H(+) + dTDP-4-dehydro-6-deoxy-L-mannose(2-) + NADPH <-> NADP(+) + dTDP-6-deoxy-beta-L-mannose  (intracellular)
   Genes: rfbD or MetaCyc_GI5E_311_MONOMER or MetaCyc_GI5E_520_MONOMER
   KEGG R02776, R02777

4. dTDP-4-dehydro-6-deoxy-D-glucose 3,5-epimerase (MNXR20325_i), EC 5.1.3.13
   dTDP-4-dehydro-6-deoxy-L-mannose(2-) <-> dTDP-4-dehydro-6-deoxy-alpha-D-glucose  (intracellular)
   Genes: HMPREF0833_RS03875 or MetaCyc_GI5E_797_MONOMER
   KEGG R06514

5. dTDPglucose 4,6-hydro-lyase (MNXR5009_i), EC 4.2.1.46
   H2O + dTDP-4-dehydro-6-deoxy-alpha-D-glucose <-> dTDP-alpha-D-glucose  (intracellular)
   Genes: rfbB or MetaCyc_GI5E_796_MONOMER
   KEGG R06513

6. dTTP:alpha-D-glucose-1-phosphate thymidylyltransferase (MNXR31449_i), EC 2.7.7.24, 2.7.7.33
   H(+) + diphosphate(3-) + dTDP-alpha-D-glucose <-> H(+) + dTTP(3-) + alpha-D-glucose 1-phosphate(2-)  (intracellular)
   Genes: rfbA or MetaCyc_GI5E_798_MONOMER
   KEGG R02328

7. alpha-D-Glucose 1-phosphate 1,6-phosphomutase (MNXR53829_i), EC 5.4.2.2, 5.4.2.5
   beta-D-glucose 6-phosphate(2-) <-> alpha-D-glucose 1-phosphate(2-)  (intracellular)
   Genes: HMPREF0833_RS02330
   KEGG R08639